# Biosynthesis of cofactors - Burkholderia pseudomallei MSHR346 (part 2 of 2)
KEGG pathway bpr01240
Organism: Burkholderia pseudomallei MSHR346 (Prokaryotes > Bacteria > Betaproteobacteria > Burkholderia)
Derived from the reference map by orthology, which does not show that the pathway is active here.

## Cobalamin biosynthesis, anaerobic, uroporphyrinogen III => sirohydrochlorin => cobyrinate a,c-diamide (module M00924, partly present)
(10) Cobalt-dihydro-precorrin 6 => Cobalt-precorrin 7. Cobalt-dihydro-precorrin 6 + S-Adenosyl-L-methionine <=> Cobalt-precorrin 7 + S-Adenosyl-L-homocysteine + CO2 (R07774, EC 2.1.1.196). Catalysed by precorrin-6B C5,15-methyltransferase / cobalt-precorrin-6B C5,C15-methyltransferase: cobL (GBP346_A1994).
(11) Cobalt-precorrin 7 => Cobalt-precorrin 8. Cobalt-precorrin 7 + S-Adenosyl-L-methionine <=> Cobalt-precorrin 8 + S-Adenosyl-L-homocysteine (R07775, EC 2.1.1.289). Catalysed by precorrin-6B C5,15-methyltransferase / cobalt-precorrin-6B C5,C15-methyltransferase: cobL.
(12) Cobalt-precorrin 8 <=> Cobyrinate (R05814, EC 5.4.99.60). Catalysed by precorrin-8X/cobalt-precorrin-8 methylmutase: GBP346_A1990.
(13) Cobyrinate => Cob(II)yrinate a,c diamide. Cobyrinate + 2 L-Glutamine + 2 ATP + 2 H2O <=> Cob(II)yrinate a,c diamide + 2 L-Glutamate + 2 ADP + 2 Orthophosphate (R05815, EC 6.3.5.11). Catalysed by cobyrinic acid a,c-diamide synthase: GBP346_A1971.

## Cobalamin biosynthesis, aerobic, uroporphyrinogen III => precorrin 2 => cobyrinate a,c-diamide (module M00925, partly present)
(1) Uroporphyrinogen III => Precorrin 2. Reaction R03194 (cobA_1, cobA_2, GBP346_A1070), as in step 1 of module M00924.
(2) Precorrin 2 => Precorrin 3A. S-Adenosyl-L-methionine + Precorrin 2 <=> S-Adenosyl-L-homocysteine + Precorrin 3A + H+ (R03948, EC 2.1.1.130). Catalysed by precorrin-2/cobalt-factor-2 C20-methyltransferase: cobI.
(3) Precorrin 3A => Precorrin 3B. Precorrin 3A + Oxygen + NADH + H+ <=> Precorrin 3B + NAD+ + H2O (R05217, EC 1.14.13.83). Catalysed by precorrin-3B synthase: cobG (GBP346_A1991).
(4) Precorrin 3B => Precorrin 4. S-Adenosyl-L-methionine + Precorrin 3B <=> S-Adenosyl-L-homocysteine + Precorrin 4 (R05180, EC 2.1.1.131). Catalysed by cobalt-precorrin 5A hydrolase / cobalt-factor III methyltransferase / precorrin-3B C17-methyltransferase: GBP346_A1988.
(5) Precorrin 4 => Precorrin 5. S-Adenosyl-L-methionine + Precorrin 4 <=> S-Adenosyl-L-homocysteine + Precorrin 5 (R05181, EC 2.1.1.133). Catalysed by precorrin-4/cobalt-precorrin-4 C11-methyltransferase: cobM.
(6) Precorrin 5 => Precorrin 6X. Reaction R05219. No gene is listed for this step.
(7) Precorrin 6X => Precorrin 6Y. Precorrin 6Y + NADP+ <=> Precorrin 6X + NADPH + H+ (R05150, EC 1.3.1.54). Catalysed by precorrin-6A/cobalt-precorrin-6A reductase: cobK.
(8) Precorrin 6Y => Precorrin 8X. 2 S-Adenosyl-L-methionine + Precorrin 6Y <=> 2 S-Adenosyl-L-homocysteine + Precorrin 8X + CO2 (R05149, EC 2.1.1.132). Catalysed by precorrin-6B C5,15-methyltransferase / cobalt-precorrin-6B C5,C15-methyltransferase: cobL.
(9) Precorrin 8X <=> Hydrogenobyrinate (R05177, EC 5.4.99.61). Catalysed by precorrin-8X/cobalt-precorrin-8 methylmutase: GBP346_A1990.
(10) Hydrogenobyrinate => Hydrogenobyrinate a,c diamide. Hydrogenobyrinate + 2 L-Glutamine + 2 ATP + 2 H2O <=> Hydrogenobyrinate a,c diamide + 2 Orthophosphate + 2 L-Glutamate + 2 ADP (R05224, EC 6.3.5.9). Catalysed by cobyrinic acid a,c-diamide synthase: GBP346_A1971.
(11) Hydrogenobyrinate a,c diamide => Cob(II)yrinate a,c diamide. Hydrogenobyrinate a,c diamide + Cobalt ion + ATP + H2O <=> Cob(II)yrinate a,c diamide + Orthophosphate + ADP + H+ (R05227, EC 6.6.1.2). Catalysed by cobaltochelatase CobN: cobN (GBP346_A1978).

## Pimeloyl-ACP biosynthesis, BioC-BioH pathway, malonyl-ACP => pimeloyl-ACP (module M00572, partly present)
(1) Malonyl-[acyl-carrier protein] => Malonyl-[acp] methyl ester. S-Adenosyl-L-methionine + Malonyl-[acyl-carrier protein] <=> S-Adenosyl-L-homocysteine + Malonyl-[acp] methyl ester (R09543, EC 2.1.1.197). Catalysed by malonyl-CoA O-methyltransferase: GBP346_A0415.
(2) Malonyl-[acp] methyl ester => 3-Ketoglutaryl-[acp] methyl ester. Malonyl-[acp] methyl ester + Malonyl-[acyl-carrier protein] <=> 3-Ketoglutaryl-[acp] methyl ester + CO2 + Acyl-carrier protein (R10115, EC 2.3.1.179). Catalysed by 3-oxoacyl-[acyl-carrier-protein] synthase II: fabF (GBP346_A2969).
(3) 3-Ketoglutaryl-[acp] methyl ester => 3-Hydroxyglutaryl-[acp] methyl ester. 3-Ketoglutaryl-[acp] methyl ester + NADPH + H+ <=> 3-Hydroxyglutaryl-[acp] methyl ester + NADP+ (R10116, EC 1.1.1.100). Catalysed by 3-oxoacyl-[acyl-carrier protein] reductase: GBP346_A1074, GBP346_A1260, fabG (GBP346_A2971), GBP346_B0304, GBP346_B0527, GBP346_B1020.
(4) 3-Hydroxyglutaryl-[acp] methyl ester => Enoylglutaryl-[acp] methyl ester. 3-Hydroxyglutaryl-[acp] methyl ester <=> Enoylglutaryl-[acp] methyl ester + H2O (R10117, EC 4.2.1.59). Catalysed by 3-hydroxyacyl-[acyl-carrier-protein] dehydratase: fabZ (GBP346_A2550).
(5) Enoylglutaryl-[acp] methyl ester => Glutaryl-[acp] methyl ester. Enoylglutaryl-[acp] methyl ester + NADPH + H+ <=> Glutaryl-[acp] methyl ester + NADP+ (R10118, EC 1.3.1.10). Catalysed by enoyl-[acyl-carrier protein] reductase I: GBP346_A2617, GBP346_B0256.
(6) Glutaryl-[acp] methyl ester => 3-Ketopimeloyl-[acp] methyl ester. Glutaryl-[acp] methyl ester + Malonyl-[acyl-carrier protein] <=> 3-Ketopimeloyl-[acp] methyl ester + CO2 + Acyl-carrier protein (R10119, EC 2.3.1.179). Catalysed by 3-oxoacyl-[acyl-carrier-protein] synthase II: fabF.
(7) 3-Ketopimeloyl-[acp] methyl ester => 3-Hydroxypimeloyl-[acp] methyl ester. 3-Ketopimeloyl-[acp] methyl ester + NADPH + H+ <=> 3-Hydroxypimeloyl-[acp] methyl ester + NADP+ (R10120, EC 1.1.1.100). Catalysed by 3-oxoacyl-[acyl-carrier protein] reductase: GBP346_A1074, GBP346_A1260, fabG, GBP346_B0304, GBP346_B0527, GBP346_B1020.
(8) 3-Hydroxypimeloyl-[acp] methyl ester => Enoylpimeloyl-[acp] methyl ester. 3-Hydroxypimeloyl-[acp] methyl ester <=> Enoylpimeloyl-[acp] methyl ester + H2O (R10121, EC 4.2.1.59). Catalysed by 3-hydroxyacyl-[acyl-carrier-protein] dehydratase: fabZ.
(9) Enoylpimeloyl-[acp] methyl ester => Pimeloyl-[acyl-carrier protein] methyl ester. Enoylpimeloyl-[acp] methyl ester + NADPH + H+ <=> Pimeloyl-[acyl-carrier protein] methyl ester + NADP+ (R10122, EC 1.3.1.10). Catalysed by enoyl-[acyl-carrier protein] reductase I: GBP346_A2617, GBP346_B0256.
(10) Pimeloyl-[acyl-carrier protein] methyl ester => Pimeloyl-[acyl-carrier protein]. Reaction R09725. No gene is listed for this step.

## Riboflavin biosynthesis, plants and bacteria, GTP => riboflavin/FMN/FAD (module M00125, partly present)
(1) GTP => 2,5-Diamino-6-(5-phospho-D-ribosylamino)pyrimidin-4(3H)-one. GTP + 4 H2O <=> Formate + 2,5-Diamino-6-(5-phospho-D-ribosylamino)pyrimidin-4(3H)-one + 2 Orthophosphate (R00425, EC 3.5.4.25). Catalysed by GTP cyclohydrolase II: ribA (GBP346_B0549), GBP346_B0830; 3,4-dihydroxy 2-butanone 4-phosphate synthase / GTP cyclohydrolase II: ribBA (GBP346_A3206).
(2) 2,5-Diamino-6-(5-phospho-D-ribosylamino)pyrimidin-4(3H)-one => 5-Amino-6-(5'-phosphoribosylamino)uracil. 2,5-Diamino-6-(5-phospho-D-ribosylamino)pyrimidin-4(3H)-one + H2O <=> 5-Amino-6-(5'-phosphoribosylamino)uracil + Ammonia (R03459, EC 3.5.4.26). Catalysed by diaminohydroxyphosphoribosylaminopyrimidine deaminase / 5-amino-6-(5-phosphoribosylamino)uracil reductase: ribD_1 (GBP346_A3202), ribD_2 (GBP346_B0834).
(3) 5-Amino-6-(5'-phosphoribosylamino)uracil => 5-Amino-6-(5'-phospho-D-ribitylamino)uracil. 5-Amino-6-(5'-phospho-D-ribitylamino)uracil + NADP+ <=> 5-Amino-6-(5'-phosphoribosylamino)uracil + NADPH + H+ (R03458, EC 1.1.1.193). Catalysed by diaminohydroxyphosphoribosylaminopyrimidine deaminase / 5-amino-6-(5-phosphoribosylamino)uracil reductase: ribD_1, ribD_2.
(4) 5-Amino-6-(5'-phospho-D-ribitylamino)uracil => 5-Amino-6-(1-D-ribitylamino)uracil. Reaction R07280. No gene is listed for this step.
(5) New starting compound: D-Ribulose 5-phosphate => L-3,4-Dihydroxybutan-2-one 4-phosphate. D-Ribulose 5-phosphate <=> L-3,4-Dihydroxybutan-2-one 4-phosphate + Formate (R07281, EC 4.1.99.12). Catalysed by 3,4-dihydroxy 2-butanone 4-phosphate synthase: ribB (GBP346_A0645); 3,4-dihydroxy 2-butanone 4-phosphate synthase / GTP cyclohydrolase II: ribBA.
(6) 5-Amino-6-(1-D-ribitylamino)uracil + L-3,4-Dihydroxybutan-2-one 4-phosphate => 6,7-Dimethyl-8-(D-ribityl)lumazine. 5-Amino-6-(1-D-ribitylamino)uracil + L-3,4-Dihydroxybutan-2-one 4-phosphate <=> 6,7-Dimethyl-8-(D-ribityl)lumazine + 2 H2O + Orthophosphate (R04457, EC 2.5.1.78). Catalysed by 6,7-dimethyl-8-ribityllumazine synthase: ribH (GBP346_A3207).
(7) 6,7-Dimethyl-8-(D-ribityl)lumazine => Riboflavin. 2 6,7-Dimethyl-8-(D-ribityl)lumazine <=> Riboflavin + 5-Amino-6-(1-D-ribitylamino)uracil (R00066, EC 2.5.1.9). Catalysed by riboflavin synthase: ribE (GBP346_A3203).
(8) Riboflavin => FMN. ATP + Riboflavin <=> ADP + FMN (R00549, EC 2.7.1.26). Catalysed by riboflavin kinase / FMN adenylyltransferase: ribF (GBP346_A0897).
(9) FMN => FAD. ATP + FMN <=> Diphosphate + FAD (R00161, EC 2.7.7.2). Catalysed by riboflavin kinase / FMN adenylyltransferase: ribF.

## Heme biosynthesis, bacteria, glutamyl-tRNA => coproporphyrin III => heme (module M00926, partly present)
(1) L-Glutamyl-tRNA(Glu) => (S)-4-Amino-5-oxopentanoate. Reaction R04109 (hemA), as in step 2 of module M00121.
(2) (S)-4-Amino-5-oxopentanoate => 5-Aminolevulinate. Reaction R02272 (hemL, GBP346_B2414), as in step 3 of module M00121.
(3) 5-Aminolevulinate => Porphobilinogen. Reaction R00036 (hemB), as in step 4 of module M00121.
(4) Porphobilinogen => Hydroxymethylbilane. Reaction R00084 (hemC), as in step 5 of module M00121.
(5) Hydroxymethylbilane => Uroporphyrinogen III. Reaction R03165 (GBP346_A1070), as in step 6 of module M00121.
(6) Uroporphyrinogen III => Coproporphyrinogen III. Reaction R03197 (hemE), as in step 7 of module M00121.
(7) Coproporphyrinogen III => Coproporphyrin III. Coproporphyrinogen III + 3 Oxygen <=> Coproporphyrin III + 3 Hydrogen peroxide (R04178, EC 1.3.3.15). Catalysed by protoporphyrinogen/coproporphyrinogen III oxidase: GBP346_B1055.
(8) Coproporphyrin III => Fe-coproporphyrin III. Fe-coproporphyrin III + 2 H+ <=> Coproporphyrin III + Fe2+ (R11329, EC 4.99.1.9). Catalysed by protoporphyrin/coproporphyrin ferrochelatase: hemH.
(9) Fe-coproporphyrin III => Heme. Reaction R11522. No gene is listed for this step.

## NAD biosynthesis, tryptophan => quinolinate => NAD (module M00912, partly present)
(1) L-Tryptophan => L-Formylkynurenine. L-Tryptophan + Oxygen <=> L-Formylkynurenine (R00678, EC 1.13.11.11). Catalysed by tryptophan 2,3-dioxygenase: kynA (GBP346_A0819).
(2) L-Formylkynurenine => L-Kynurenine. L-Formylkynurenine + H2O <=> Formate + L-Kynurenine (R01959, EC 3.5.1.9). Catalysed by arylformamidase: kynB (GBP346_A0821).
(3) L-Kynurenine => 3-Hydroxy-L-kynurenine. Reaction R01960. No gene is listed for this step.
(4) 3-Hydroxy-L-kynurenine => 3-Hydroxyanthranilate. 3-Hydroxy-L-kynurenine + H2O <=> 3-Hydroxyanthranilate + L-Alanine (R02668, EC 3.7.1.3). Catalysed by kynureninase: kynU (GBP346_A0820).
(5) 3-Hydroxyanthranilate => 2-Amino-3-carboxymuconate semialdehyde. Reaction R02665. No gene is listed for this step.
(6) 2-Amino-3-carboxymuconate semialdehyde => Quinolinate. Quinolinate + H2O <=> 2-Amino-3-carboxymuconate semialdehyde (R04293). Non-enzymatic.
(7) Quinolinate => Nicotinate D-ribonucleotide. Reaction R03348 (nadC), as in step 3 of module M00115.
(8) Nicotinate D-ribonucleotide => Deamino-NAD+. Reaction R03005 (nadD), as in step 4 of module M00115.
(9) Deamino-NAD+ => NAD+. Reaction R00189 (nadE_2), as in step 5 of module M00115. Alternatively: Reaction R00257 (nadE_1), as in step 5 of module M00115.

## De novo pyrimidine biosynthesis, glutamine (+ PRPP) => UMP (module M00051, partly present)
(1) L-Glutamine => Carbamoyl phosphate. 2 ATP + L-Glutamine + HCO3- + H2O <=> 2 ADP + Orthophosphate + L-Glutamate + Carbamoyl phosphate (R00575, EC 6.3.5.5). Catalysed by carbamoyl-phosphate synthase large subunit: carB (GBP346_A1511); carbamoyl-phosphate synthase small subunit: carA (GBP346_A1509).
(2) Carbamoyl phosphate => N-Carbamoyl-L-aspartate. Carbamoyl phosphate + L-Aspartate <=> Orthophosphate + N-Carbamoyl-L-aspartate (R01397, EC 2.1.3.2). Catalysed by aspartate carbamoyltransferase catalytic subunit: pyrB_1 (GBP346_A3289), pyrB_2 (GBP346_B0936).
(3) N-Carbamoyl-L-aspartate => (S)-Dihydroorotate. (S)-Dihydroorotate + H2O <=> N-Carbamoyl-L-aspartate (R01993, EC 3.5.2.3). Catalysed by dihydroorotase: GBP346_A3288, pyrC (GBP346_A3560).
(4) (S)-Dihydroorotate => Orotate. (S)-Dihydroorotate + Quinone <=> Orotate + Hydroquinone (R01868, EC 1.3.5.2). Catalysed by dihydroorotate dehydrogenase: pyrD (GBP346_A1848).
(5) Orotate + 5-Phospho-alpha-D-ribose 1-diphosphate => Orotidine 5'-phosphate. Orotidine 5'-phosphate + Diphosphate <=> Orotate + 5-Phospho-alpha-D-ribose 1-diphosphate (R01870, EC 2.4.2.10). Catalysed by orotate phosphoribosyltransferase: pyrE (GBP346_A3977).
(6) Orotidine 5'-phosphate => UMP. Orotidine 5'-phosphate <=> UMP + CO2 (R00965, EC 4.1.1.23). Catalysed by orotidine-5'-phosphate decarboxylase: pyrF (GBP346_A3625).

## Thiamine biosynthesis, prokaryotes, AIR (+ DXP/glycine) => TMP/TPP (module M00895, partly present)
(1) Sulfur-carrier protein => Adenylyl-[sulfur-carrier protein]. Reaction R07459. No gene is listed for this step.
(2) Adenylyl-[sulfur-carrier protein] => Thiocarboxy-[sulfur-carrier protein]. Reaction R07461. No gene is listed for this step.
(3) New starting compound: Glycine => Iminoglycine. Glycine + Oxygen <=> Iminoglycine + Hydrogen peroxide (R07463, EC 1.4.3.19). Catalysed by glycine oxidase: GBP346_A3866.
(4) 1-Deoxy-D-xylulose 5-phosphate + Iminoglycine + Thiocarboxy-[sulfur-carrier protein] => 2-[(2R,5Z)-2-Carboxy-4-methylthiazol-5(2H)-ylidene]ethyl phosphate. 1-Deoxy-D-xylulose 5-phosphate + Iminoglycine + Thiocarboxy-[sulfur-carrier protein] <=> 2-[(2R,5Z)-2-Carboxy-4-methylthiazol-5(2H)-ylidene]ethyl phosphate + Sulfur-carrier protein + 2 H2O (R10247, EC 2.8.1.10). Catalysed by thiazole synthase: thiG (GBP346_A3864).
(5) 2-[(2R,5Z)-2-Carboxy-4-methylthiazol-5(2H)-ylidene]ethyl phosphate => 2-(2-Carboxy-4-methylthiazol-5-yl)ethyl phosphate. Reaction R09977. No gene is listed for this step.
(6) New starting compound: Aminoimidazole ribotide => 4-Amino-2-methyl-5-(phosphooxymethyl)pyrimidine. Aminoimidazole ribotide + S-Adenosyl-L-methionine <=> 4-Amino-2-methyl-5-(phosphooxymethyl)pyrimidine + 5'-Deoxyadenosine + L-Methionine + Formate + CO (R03472, EC 4.1.99.17). Catalysed by phosphomethylpyrimidine synthase: thiC (GBP346_A1419).
(7) 4-Amino-2-methyl-5-(phosphooxymethyl)pyrimidine => 4-Amino-5-hydroxymethyl-2-methylpyrimidine diphosphate. ATP + 4-Amino-2-methyl-5-(phosphooxymethyl)pyrimidine <=> ADP + 4-Amino-5-hydroxymethyl-2-methylpyrimidine diphosphate (R04509, EC 2.7.4.7). Catalysed by hydroxymethylpyrimidine/phosphomethylpyrimidine kinase: thiD_1 (GBP346_A2585), GBP346_A3295, thiD_2 (GBP346_B0804).
(8) 4-Amino-5-hydroxymethyl-2-methylpyrimidine diphosphate + 2-(2-Carboxy-4-methylthiazol-5-yl)ethyl phosphate => Thiamin monophosphate. 4-Amino-5-hydroxymethyl-2-methylpyrimidine diphosphate + 2-(2-Carboxy-4-methylthiazol-5-yl)ethyl phosphate <=> Thiamin monophosphate + Diphosphate + CO2 (R10712, EC 2.5.1.3). Catalysed by thiamine-phosphate pyrophosphorylase: GBP346_A3863.
(9) Thiamin monophosphate => Thiamin diphosphate. ATP + Thiamin monophosphate <=> ADP + Thiamin diphosphate (R00617, EC 2.7.4.16). Catalysed by thiamine-monophosphate kinase: thiL (GBP346_A3621).

## Pyridoxal phosphate biosynthesis, erythrose-4P => pyridoxal-P (module M00124, partly present)
(1) D-Erythrose 4-phosphate <=> 4-Phospho-D-erythronate. Reaction R01825. No gene is listed for this step.
(2) 4-Phospho-D-erythronate <=> 2-Oxo-3-hydroxy-4-phosphobutanoate. Reaction R04210. No gene is listed for this step.
(3) 2-Oxo-3-hydroxy-4-phosphobutanoate <=> O-Phospho-4-hydroxy-L-threonine. O-Phospho-4-hydroxy-L-threonine + 2-Oxoglutarate <=> 2-Oxo-3-hydroxy-4-phosphobutanoate + L-Glutamate (R05085, EC 2.6.1.52). Catalysed by phosphoserine aminotransferase: GBP346_A2634, serC (GBP346_A3066).
(4) O-Phospho-4-hydroxy-L-threonine => 2-Amino-3-oxo-4-phosphonooxybutyrate. O-Phospho-4-hydroxy-L-threonine + NAD+ <=> 2-Amino-3-oxo-4-phosphonooxybutyrate + NADH + H+ (R05681, EC 1.1.1.262). Catalysed by 4-hydroxythreonine-4-phosphate dehydrogenase: pdxA (GBP346_A0621).
(5) 2-Amino-3-oxo-4-phosphonooxybutyrate => 3-Amino-2-oxopropyl phosphate. 2-Amino-3-oxo-4-phosphonooxybutyrate <=> 3-Amino-2-oxopropyl phosphate + CO2 (R07406, EC 1.1.1.262). Catalysed by 4-hydroxythreonine-4-phosphate dehydrogenase: pdxA.
(6) 3-Amino-2-oxopropyl phosphate => Pyridoxine phosphate. 3-Amino-2-oxopropyl phosphate + 1-Deoxy-D-xylulose 5-phosphate <=> Pyridoxine phosphate + Orthophosphate + 2 H2O (R05838, EC 2.6.99.2). Catalysed by pyridoxine 5-phosphate synthase: pdxJ (GBP346_A2957).
(7) Pyridoxine phosphate => Pyridoxal phosphate. Pyridoxine phosphate + Oxygen <=> Hydrogen peroxide + Pyridoxal phosphate (R00278, EC 1.4.3.5). Catalysed by pyridoxamine 5'-phosphate oxidase: pdxH (GBP346_A0828).

## C1-unit interconversion, prokaryotes (module M00140, partly present)
(1) Tetrahydrofolate => 5,10-Methylenetetrahydrofolate. 5,10-Methylenetetrahydrofolate + Glycine + H2O <=> Tetrahydrofolate + L-Serine (R00945, EC 2.1.2.1). Catalysed by glycine hydroxymethyltransferase: glyA_1 (GBP346_A3374), glyA_2 (GBP346_B0015).
(2) 5,10-Methylenetetrahydrofolate <=> 5,10-Methenyltetrahydrofolate. 5,10-Methylenetetrahydrofolate + NADP+ <=> 5,10-Methenyltetrahydrofolate + NADPH (R01220, EC 1.5.1.5). Catalysed by methylenetetrahydrofolate dehydrogenase (NADP+) / methenyltetrahydrofolate cyclohydrolase: GBP346_A2796.
(3) 5,10-Methenyltetrahydrofolate <=> 10-Formyltetrahydrofolate. 5,10-Methenyltetrahydrofolate + H2O <=> 10-Formyltetrahydrofolate + H+ (R01655, EC 3.5.4.9). Catalysed by methylenetetrahydrofolate dehydrogenase (NADP+) / methenyltetrahydrofolate cyclohydrolase: GBP346_A2796.
(4) 10-Formyltetrahydrofolate => Tetrahydrofolate. Reaction R00943. No gene is listed for this step.

## Further reactions
  Demethylmenaquinol => Menaquinol. Demethylmenaquinol + S-Adenosyl-L-methionine <=> Menaquinol + S-Adenosyl-L-homocysteine (R09736, EC 2.1.1.163). Catalysed by demethylmenaquinone methyltransferase / 2-methoxy-6-polyprenyl-1,4-benzoquinol methylase: GBP346_A0595.
  D-Glucose 1-phosphate => UDP-glucose. UTP + D-Glucose 1-phosphate <=> Diphosphate + UDP-glucose (R00289, EC 2.7.7.9). Catalysed by UTP--glucose-1-phosphate uridylyltransferase: galU_1 (GBP346_A1713), galU_2 (GBP346_A3388), galU_3 (GBP346_B1702).
  UDP-glucose => UDP-glucuronate. UDP-glucose + H2O + 2 NAD+ <=> UDP-glucuronate + 2 NADH + 2 H+ (R00286, EC 1.1.1.22). Catalysed by UDPglucose 6-dehydrogenase: GBP346_A3058, GBP346_B1924.
  L-Gulonate => L-Gulono-1,4-lactone. L-Gulono-1,4-lactone + H2O <=> L-Gulonate (R02933, EC 3.1.1.17). Catalysed by gluconolactonase: GBP346_B2717.
  Thiamin monophosphate => Thiamine. Thiamin monophosphate + H2O <=> Thiamine + Orthophosphate (R02135, EC 3.1.3.1). Catalysed by alkaline phosphatase: GBP346_A0309, GBP346_A0310.
  3-Aminopropanal => beta-Alanine. 3-Aminopropanal + NAD+ + H2O <=> beta-Alanine + NADH + H+ (R00904, EC 1.2.1.3). Catalysed by aldehyde dehydrogenase (NAD+): GBP346_A1075, GBP346_A2256.
  8-Amino-7-(carboxyamino)nonanoate => Dethiobiotin. 8-Amino-7-(carboxyamino)nonanoate + ATP <=> Dethiobiotin + ADP + Orthophosphate (R12934, EC 6.3.3.3). Catalysed by dethiobiotin synthetase: bioD.
  Chorismate => 4-Amino-4-deoxychorismate. Chorismate + L-Glutamine <=> 4-Amino-4-deoxychorismate + L-Glutamate (R01716, EC 2.6.1.85). Catalysed by para-aminobenzoate synthetase / 4-amino-4-deoxychorismate lyase: GBP346_A3453.
  4-Amino-4-deoxychorismate => 4-Aminobenzoate. 4-Amino-4-deoxychorismate <=> 4-Aminobenzoate + Pyruvate (R05553, EC 4.1.3.38). Catalysed by para-aminobenzoate synthetase / 4-amino-4-deoxychorismate lyase: GBP346_A3453.
  Phylloquinone => Phylloquinol. Phylloquinone + NADH + H+ <=> Phylloquinol + NAD+ (R03816, EC 1.6.5.2). Catalysed by NAD(P)H dehydrogenase (quinone): GBP346_B2935; NAD(P)H dehydrogenase (quinone): wrbA (GBP346_A1729), GBP346_A3980.
  Heme => Heme O. Heme + H2O + trans,trans-Farnesyl diphosphate <=> Heme O + Diphosphate (R07411, EC 2.5.1.141). Catalysed by heme o synthase: cyoE (GBP346_A0427).
  Heme O => Heme A. Heme O + H2O + 2 Acceptor <=> Heme A + 2 Reduced acceptor (R07412, EC 1.17.99.9). Catalysed by heme a synthase: GBP346_A0426.
  GTP => 7,8-Dihydroneopterin 3'-triphosphate. GTP + H2O <=> 7,8-Dihydroneopterin 3'-triphosphate + Formate (R00424, EC 3.5.4.16). Catalysed by GTP cyclohydrolase IA: GBP346_B1006, GBP346_B1469, folE; GTP cyclohydrolase IB: GBP346_B1829.
  7,8-Dihydroneopterin 3'-triphosphate => 6-Pyruvoyltetrahydropterin. 7,8-Dihydroneopterin 3'-triphosphate <=> 6-Pyruvoyltetrahydropterin + Triphosphate (R04286, EC 4.2.3.12). Catalysed by 6-pyruvoyltetrahydropterin/6-carboxytetrahydropterin synthase: queD (GBP346_A0075).
  4-Methyl-5-(2-phosphooxyethyl)thiazole + 4-Amino-5-hydroxymethyl-2-methylpyrimidine diphosphate => Thiamin monophosphate. 4-Amino-5-hydroxymethyl-2-methylpyrimidine diphosphate + 4-Methyl-5-(2-phosphooxyethyl)thiazole <=> Diphosphate + Thiamin monophosphate (R03223, EC 2.5.1.3). Catalysed by thiamine-phosphate pyrophosphorylase: GBP346_A3863.
  Menaquinone => Menaquinol. Menaquinone + H+ + NADH <=> Menaquinol + NAD+ (R02964, EC 1.6.5.2). Catalysed by NAD(P)H dehydrogenase (quinone): GBP346_B2935; NAD(P)H dehydrogenase (quinone): wrbA, GBP346_A3980.
  NAD+ => NADP+. ATP + NAD+ <=> ADP + NADP+ (R00104, EC 2.7.1.23). Catalysed by NAD+ kinase: GBP346_A3463.
  Dihydrofolate <=> Folate. Dihydrofolate + NAD+ <=> Folate + NADH + H+ (R02235, EC 1.5.1.3). Catalysed by dihydrofolate reductase: folA.
  Folate => Tetrahydrofolate. Tetrahydrofolate + 2 NAD+ <=> Folate + 2 NADH + 2 H+ (R00937, EC 1.5.1.3). Catalysed by dihydrofolate reductase: folA.
  Tetrahydrofolate <=> THF-L-glutamate. ATP + Tetrahydrofolate + L-Glutamate <=> ADP + Orthophosphate + THF-L-glutamate (R00942, EC 6.3.2.17). Catalysed by dihydrofolate synthase / folylpolyglutamate synthase: GBP346_B1720.
  Folate => Tetrahydrofolate. Tetrahydrofolate + 2 NADP+ <=> Folate + 2 NADPH + 2 H+ (R00940, EC 1.5.1.3). Catalysed by dihydrofolate reductase: folA.
  Dihydrofolate <=> Folate. Dihydrofolate + NADP+ <=> Folate + NADPH + H+ (R02236, EC 1.5.1.3). Catalysed by dihydrofolate reductase: folA.
  4-Amino-5-hydroxymethyl-2-methylpyrimidine => 4-Amino-2-methyl-5-(phosphooxymethyl)pyrimidine. ATP + 4-Amino-5-hydroxymethyl-2-methylpyrimidine <=> ADP + 4-Amino-2-methyl-5-(phosphooxymethyl)pyrimidine (R03471, EC 2.7.1.49). Catalysed by hydroxymethylpyrimidine/phosphomethylpyrimidine kinase: thiD_1, GBP346_A3295, thiD_2.
  5-(2-Hydroxyethyl)-4-methylthiazole => 4-Methyl-5-(2-phosphooxyethyl)thiazole. ATP + 5-(2-Hydroxyethyl)-4-methylthiazole <=> ADP + 4-Methyl-5-(2-phosphooxyethyl)thiazole (R04448, EC 2.7.1.50). Catalysed by hydroxyethylthiazole kinase: GBP346_B0846.
  Enzyme N6-(dihydrolipoyl)lysine <=> Enzyme N6-(lipoyl)lysine. Enzyme N6-(dihydrolipoyl)lysine + NAD+ <=> Enzyme N6-(lipoyl)lysine + NADH + H+ (R07618, EC 1.8.1.4). Catalysed by dihydrolipoyl dehydrogenase: lpdA_1 (GBP346_A1795), lpdA_2 (GBP346_A2790), lpdA_3 (GBP346_B2551).
  Pyridoxal <=> Pyridoxal phosphate. ATP + Pyridoxal <=> ADP + Pyridoxal phosphate (R00174, EC 2.7.1.35). Catalysed by pyridoxine kinase: GBP346_A2922.
  L-Methionine => S-Adenosyl-L-methionine. Orthophosphate + Diphosphate + S-Adenosyl-L-methionine <=> ATP + L-Methionine + H2O (R00177, EC 2.5.1.6). Catalysed by S-adenosylmethionine synthetase: metK (GBP346_A0113).
  Nicotinamide => Nicotinate. Nicotinamide + H2O <=> Nicotinate + Ammonia (R01268, EC 3.5.1.19). Catalysed by nicotinamidase/pyrazinamidase: GBP346_A2402.
  Nicotinate => Nicotinate D-ribonucleotide. Nicotinate D-ribonucleotide + Diphosphate + ADP + Orthophosphate <=> Nicotinate + 5-Phospho-alpha-D-ribose 1-diphosphate + ATP + H2O + H+ (R01724, EC 6.3.4.21). Catalysed by nicotinate phosphoribosyltransferase: pncB_1 (GBP346_A0694), pncB_2 (GBP346_A2994).
  Cob(I)alamin => Cobamide coenzyme. ATP + Cob(I)alamin <=> Triphosphate + Cobamide coenzyme (R01492, EC 2.5.1.17). Catalysed by cob(I)alamin adenosyltransferase: GBP346_A3472; cob(I)alamin adenosyltransferase: cobO.
  Pyridoxine <=> Pyridoxine phosphate. ATP + Pyridoxine <=> ADP + Pyridoxine phosphate (R01909, EC 2.7.1.35). Catalysed by pyridoxine kinase: GBP346_A2922.
  3-(4-Hydroxyphenyl)pyruvate => Homogentisate. 3-(4-Hydroxyphenyl)pyruvate + Oxygen <=> Homogentisate + CO2 (R02521, EC 1.13.11.27). Catalysed by 4-hydroxyphenylpyruvate dioxygenase: hppD (GBP346_A3971).
  L-Cysteine => [Enzyme]-S-sulfanylcysteine. [Enzyme]-cysteine + L-Cysteine <=> [Enzyme]-S-sulfanylcysteine + L-Alanine (R07460, EC 2.8.1.7). Catalysed by cysteine desulfurase: iscS (GBP346_A2779), GBP346_B2343.
  Reduced FMN => Dimethylbenzimidazole. Reduced FMN + Oxygen <=> Dimethylbenzimidazole + D-Erythrose 4-phosphate + H2O (R09083, EC 1.13.11.79). Catalysed by 5,6-dimethylbenzimidazole synthase: bluB (GBP346_A3349).
  7,8-Dihydrobiopterin => Tetrahydrobiopterin. Tetrahydrobiopterin + NADP+ <=> 7,8-Dihydrobiopterin + NADPH + H+ (R11765, EC 1.5.1.3). Catalysed by dihydrofolate reductase: folA.
  THF-polyglutamate <=> THF-polyglutamate. ATP + THF-polyglutamate(n) + L-Glutamate <=> ADP + Orthophosphate + THF-polyglutamate(n+1) (R04241, EC 6.3.2.17). Catalysed by dihydrofolate synthase / folylpolyglutamate synthase: GBP346_B1720.

## Other genes on the map
  GBP346_A2869: conserved hypothetical protein [K24843]

## Modules complete in this genome
  Tetrahydrofolate biosynthesis, GTP => THF (M00126)
  Adenine ribonucleotide biosynthesis, IMP => ADP,ATP (M00049)
  Pyrimidine ribonucleotide biosynthesis, UMP => UDP/UTP,CDP/CTP (M00052)
  NAD biosynthesis, aspartate => quinolinate => NAD (M00115)
  Ubiquinone biosynthesis, prokaryotes, chorismate (+ polyprenyl-PP) => ubiquinol (M00117)
  Glutathione biosynthesis, glutamate => glutathione (M00118)
  Pantothenate biosynthesis, valine/L-aspartate => pantothenate (M00119)
  Coenzyme A biosynthesis, pantothenate => CoA (M00120)
  Heme biosynthesis, plants and bacteria, glutamate => heme (M00121)
  Cobalamin biosynthesis, cobyrinate a,c-diamide => cobalamin (M00122)
  Biotin biosynthesis, pimeloyl-ACP/CoA => biotin (M00123)
  Lipoic acid biosynthesis, plants and bacteria, octanoyl-ACP => dihydrolipoyl-E2/H (M00881)
  Molybdenum cofactor biosynthesis, GTP => molybdenum cofactor (M00880)
  Ubiquinone biosynthesis, O2-independent, prokaryotes, chorismate (+ polyprenyl-PP) => ubiquinol (M00989)
